tRNA charging in an organism or community that the file does not name
Subsystem of iEhep (maureencarey/paradigm), a genome-scale metabolic model of an organism or community that the file does not name. It holds 21 reactions and 1 gene.
The model file names no subsystems; reactions are grouped by the subsystem or pathway that their identifiers have in BiGG, VMH, KEGG or MetaCyc, so a group may be only a fragment of its pathway.

1. Alanyl-tRNA synthetase (ALATRS), EC 6.1.1.7
   L-Alanine + ATP + TRNA(Ala) → L-Alanyl-tRNA(Ala) + AMP + Diphosphate  (cytoplasm)

2. Arginyl-tRNA synthetase (ARGTRS), EC 6.1.1.19
   L-Arginine + ATP + TRNA(Arg) → AMP + L-Arginyl-tRNA(Arg) + Diphosphate  (cytoplasm)

3. Aspartyl-tRNA synthetase (ASPTRS), EC 6.1.1.23, 6.1.1.12
   L-Aspartate + ATP + TRNA(Asp) → AMP + L-Aspartyl-tRNA(Asp) + Diphosphate  (cytoplasm)

4. Lysyl-tRNA synthetase (LYSTRS), EC 6.1.1.6
   ATP + L-Lysine + TRNA(Lys) → AMP + L-Lysine-tRNA (Lys) + Diphosphate  (cytoplasm)

5. Valyl-tRNA synthetase (VALTRS), EC 6.1.1.9
   ATP + TRNA(Val) + L-Valine → AMP + Diphosphate + L-Valyl-tRNA(Val)  (cytoplasm)

6. Phenylalanyl-tRNA synthetase (PHETRS), EC 6.1.1.20
   ATP + L-Phenylalanine + TRNA(Phe) → AMP + L-Phenylalanyl-tRNA(Phe) + Diphosphate  (cytoplasm)

7. Cysteinyl-tRNA synthetase (CYSTRS), EC 6.1.1.16, 6.1.1.15
   ATP + L-Cysteine + TRNA(Cys) → AMP + L-Cysteinyl-tRNA(Cys) + Diphosphate  (cytoplasm)

8. Leucyl-tRNA synthetase (LEUTRS), EC 6.1.1.4
   ATP + L-Leucine + TRNA(Leu) → AMP + L-Leucyl-tRNA(Leu) + Diphosphate  (cytoplasm)

9. Methionyl-tRNA synthetase (METTRS), EC 6.1.1.10
   ATP + L-Methionine + TRNA(Met) → AMP + L-Methionyl-tRNA (Met) + Diphosphate  (cytoplasm)

10. Threonyl-tRNA synthetase (THRTRS), EC 6.1.1.3
   ATP + L-Threonine + TRNA(Thr) → AMP + Diphosphate + L-Threonyl-tRNA(Thr)  (cytoplasm)

11. Tryptophanyl-tRNA synthetase (TRPTRS), EC 6.1.1.2
   ATP + TRNA(Trp) + L-Tryptophan → AMP + Diphosphate + L-Tryptophanyl-tRNA(Trp)  (cytoplasm)

12. Asparaginyl-tRNA synthetase (ASNTRS), EC 6.1.1.22
   L-Asparagine + ATP + TRNA Asn → AMP + L-Asparaginyl-tRNA(Asn) + Diphosphate  (cytoplasm)

13. Glutaminyl-tRNA synthetase (GLNTRS), EC 6.1.1.18
   ATP + L-Glutamine + TRNA(Gln) → AMP + L-Glutaminyl-tRNA(Gln) + Diphosphate  (cytoplasm)

14. Glycyl-tRNA synthetase (GLYTRS), EC 6.1.1.14
   ATP + Glycine + TRNA(Gly) → AMP + Glycyl-tRNA(Gly) + Diphosphate  (cytoplasm)

15. Histidyl-tRNA synthetase (HISTRS), EC 6.1.1.21
   ATP + L-Histidine + TRNA(His) → AMP + L-Histidyl-tRNA(His) + Diphosphate  (cytoplasm)

16. Isoleucyl-tRNA synthetase (ILETRS), EC 6.1.1.5
   ATP + L-Isoleucine + TRNA(Ile) → AMP + L-Isoleucyl-tRNA(Ile) + Diphosphate  (cytoplasm)

17. Prolyl-tRNA synthetase (PROTRS), EC 6.1.1.15
   ATP + L-Proline + TRNA(Pro) → AMP + Diphosphate + L-Prolyl-tRNA(Pro)  (cytoplasm)

18. Seryl-tRNA synthetase (SERTRS), EC 6.1.1.11
   ATP + L-Serine + TRNA(Ser) → AMP + Diphosphate + L-Seryl-tRNA(Ser)  (cytoplasm)

19. Tyrosyl-tRNA synthetase (TYRTRS), EC 6.1.1.1
   ATP + TRNA(Tyr) + L-Tyrosine → AMP + Diphosphate + L-Tyrosyl-tRNA(Tyr)  (cytoplasm)

20. Asparaginyl tRNA synthetase (ASNTRS_1), EC 6.1.1.22
   L-Asparagine + ATP + TRNA Asn → AMP + L-Asparaginyl-tRNA(Asn) + H+ + Diphosphate  (cytoplasm)
   Genes: EHP00_1750

21. Seryl-tRNA synthetase (selenocystein) (SERTRS2c), EC 6.1.1.11
   ATP + L-Serine + TRNA(SeCys) → AMP + Diphosphate + L-Seryl-tRNA(Sec)  (cytoplasm)